Vitamins and Cofactor Biosynthesis in an organism or community that the file does not name
Subsystem of ModelinRefCondition_ctp_c (bgoli/cbmpy-dev), a genome-scale metabolic model of an organism or community that the file does not name. It holds 4 reactions.
The model file names no subsystems; reactions are grouped by the subsystem or pathway that their identifiers have in BiGG, VMH, KEGG or MetaCyc, so a group may be only a fragment of its pathway.

1. cob(II)yrinic acid a,c-diamide reductase
   NADH + 2 Cob(II)yrinate a,c diamide => H+ + NAD+ + 2 Cob(I)yrinate a,c diamide  (cytosol)

2. phosphopantothenate-cysteine ligase, EC 6.3.2.5
   CTP + L-Cysteine + D-4'-Phosphopantothenate => H+ + Phosphate + CDP + N-((R)-4-Phosphopantothenoyl)-L-cysteine  (cytosol)

3. adenosylcobinamide-phosphate synthase, EC 6.3.1.10
   ATP + Adenosyl cobyrinate hexaamide, Adenosylcobyric acid + D-1-Aminopropan-2-ol O-phosphate => ADP + H+ + Adenosyl cobinamide phosphate + Phosphate  (cytosol)

4. adenosylcobinamide-phosphate synthase, EC 6.3.1.10
   ATP + Adenosyl cobyrinate hexaamide, Adenosylcobyric acid + 1-Aminopropan-2-ol => ADP + H+ + Phosphate + Adenosyl cobinamide  (cytosol)